One subsystem of Scerevisiae_iND750 (cnapy-org/metabolic-pathway-maps), a genome-scale metabolic model of an organism or community that the file does not name: 31 reactions.
The model file names no subsystems; reactions are grouped by the subsystem or pathway that their identifiers have in BiGG, VMH, KEGG or MetaCyc, so a group may be only a fragment of its pathway.

1. aldehyde dehydrogenase (acetaldehyde, NADP), EC 1.2.1.-, 1.2.1.4, 1.2.1.5
   Acetaldehyde + H2O + NADP+ => Acetate + 2 H+ + NADPH  (cytosol)

2. UDPglucose--hexose-1-phosphate uridylyltransferase, EC 2.7.7.12
   alpha-D-Galactose 1-phosphate + UDPglucose <=> D-Glucose 1-phosphate + UDPgalactose  (cytosol)

3. phosphoglucomutase, EC 5.4.2.2, 5.4.2.5, 5.4.2.8
   D-Glucose 1-phosphate <=> D-Glucose 6-phosphate  (cytosol)

4. alpha,alpha-trehalose-phosphate synthase (UDP-forming), EC 2.4.1.15
   D-Glucose 6-phosphate + UDPglucose => H+ + alpha,alpha'-Trehalose 6-phosphate + UDP  (cytosol)

5. trehalose-phosphatase, EC 3.1.3.12
   H2O + alpha,alpha'-Trehalose 6-phosphate => Phosphate + Trehalose  (cytosol)

6. alpha,alpha-trehalase, EC 3.2.1.28
   H2O + Trehalose => 2 D-Glucose  (cytosol)

7. UDPglucose 4-epimerase, EC 5.1.3.2
   UDPglucose <=> UDPgalactose  (cytosol)

8. glycogen (starch) synthase
   H2O + UDPglucose => (1,4-alpha-D-Glucosyl)n + H+ + UDP  (cytosol)

9. _1,4-alpha-glucan branching enzyme
   (1,4-alpha-D-Glucosyl)n => Glycogen + H2O  (cytosol)

10. fructose-1-phosphate kinase, EC 2.7.1.56
   ATP + D-Fructose 1-phosphate => ADP + D-Fructose 1,6-bisphosphate + H+  (cytosol)

11. _2-methylcitrate synthase, EC 2.3.3.5
   H2O + Oxaloacetate + Propanoyl-CoA => 2-Methylcitrate + CoA + H+  (cytosol)

12. mannitol-1-phosphate 5-dehydrogenase, EC 1.1.1.17
   D-Mannitol 1-phosphate + NAD+ <=> D-Fructose 6-phosphate + H+ + NADH  (cytosol)

13. mannose-6-phosphate isomerase, EC 5.3.1.8
   D-Mannose 6-phosphate <=> D-Fructose 6-phosphate  (cytosol)

14. glucosamine-6-phosphate deaminase, EC 3.5.99.6
   D-Glucosamine 6-phosphate + H2O => D-Fructose 6-phosphate + Ammonium  (cytosol)

15. alpha,alpha-trehalase (vacuolar), EC 3.2.1.28
   H2O + Trehalose => 2 D-Glucose  (vacuole)

16. L-sorbitol dehydrogenase (L-sorbose-producing), EC 1.1.1.14
   NAD+ + L-Sorbitol => H+ + NADH + L-Sorbose  (cytosol)

17. hexokinase (D-fructose:ATP), EC 2.7.1.1, 2.7.1.4
   ATP + D-Fructose => ADP + D-Fructose 6-phosphate + H+  (cytosol)

18. hexokinase (D-mannose:ATP), EC 2.7.1.1, 2.7.1.7
   ATP + D-Mannose => ADP + H+ + D-Mannose 6-phosphate  (cytosol)

19. phosphomannomutase, EC 5.4.2.8
   D-Mannose 1-phosphate <=> D-Mannose 6-phosphate  (cytosol)

20. phosphopentomutase, EC 5.4.2, 5.4.2.2, 5.4.2.7
   alpha-D-Ribose 1-phosphate <=> alpha-D-Ribose 5-phosphate  (cytosol)

21. a-galactosidase (melibiose), EC 3.2.1.22
   H2O + Melibiose => D-Galactose + D-Glucose  (cytosol)

22. xylulokinase, EC 2.7.1.17
   ATP + D-Xylulose => ADP + H+ + D-Xylulose 5-phosphate  (cytosol)

23. adenosine hydrolase, EC 3.2.2.1, 3.2.2.7, 3.2.2.8
   Adenosine + H2O => Adenine + D-Ribose  (cytosol)

24. ribokinase, EC 2.7.1.15
   ATP + D-Ribose => ADP + H+ + alpha-D-Ribose 5-phosphate  (cytosol)

25. Deoxyribokinase, EC 2.7.1.15
   ATP + Deoxyribose => 2-Deoxy-D-ribose 5-phosphate + ADP + H+  (cytosol)

26. Phosphofructokinase, EC 2.7.1.11, 2.7.1.144, 2.7.1.56
   ATP + D-Tagatose 6-phosphate => ADP + H+ + D-Tagatose 1,6-biphosphate  (cytosol)

27. glycogen synthase (UDPGlc)
   UDPglucose => Glycogen + H+ + UDP  (cytosol)

28. _1,3-beta-glucan synthase
   UDPglucose => 1,3-beta-D-Glucan + H+ + UDP  (cytosol)

29. L-Lactate dehydrogenase, mitochondrial
   2 Ferricytochrome c + L-Lactate => 2 Ferrocytochrome c + Pyruvate  (mitochondria)

30. glycerol kinase, EC 2.7.1.30
   ATP + Glycerol => ADP + Glycerol 3-phosphate + H+  (cytosol)

31. glycerol-3-phosphatase, EC 3.1.3.2, 3.1.3.21
   Glycerol 3-phosphate + H2O => Glycerol + Phosphate  (cytosol)

Subsystem: Alternate Carbon Metabolism